Scybalousia_sp900543675_corn_gapFilled_adapted (ParkinsonLab/Chicken_microbiome): TYR-DEG-4HPAC
Organism: an organism or community that the file does not name
18 reactions and 1 gene.
The model file names no subsystems; reactions are grouped by the subsystem or pathway that their identifiers have in BiGG, VMH, KEGG or MetaCyc, so a group may be only a fragment of its pathway.

1. Tryptamine:oxygen oxidoreductase(deaminating)(flavin-containing) (rxn01564_c0), EC 1.4.3.21, 1.4.3.4, 1.4.3.9
   H2O + O2 + Tryptamine → NH3 + H2O2 + Indoleacetaldehyde  (cytosol)
   Genes: k141_131_367_1425

2. Tyramine:oxygen oxidoreductase(deaminating)(flavin-containing) (rxn01715_c0), EC 1.4.3.21, 1.4.3.4, 1.4.3.9
   H2O + O2 + Tyramine → NH3 + H2O2 + 4-Hydroxyphenylacetaldehyde  (cytosol)
   Genes: k141_131_367_1425

3. Aminoacetone:oxygen oxidoreductase(deaminating)(flavin-containing) (rxn01833_c0), EC 1.4.3.21, 1.4.3.4, 1.4.3.9
   H2O + O2 + Aminoacetone → NH3 + H2O2 + 2-Oxopropanal  (cytosol)
   Genes: k141_131_367_1425

4. 4-[(1R)-2-Amino-1-hydroxyethyl]-1,2-benzenediol:oxygen oxidoreductase(deaminating)(flavin-containing) (rxn01836_c0), EC 1.4.3.21, 1.4.3.4, 1.4.3.9
   H2O + O2 + Arterenol → NH3 + H2O2 + 3,4-Dihydroxymandelaldehyde  (cytosol)
   Genes: k141_131_367_1425

5. Phenethylamine:oxygen oxidoreductase (deaminating) (rxn01903_c0), EC 1.4.3.21, 1.4.3.4, 1.4.3.9
   H2O + O2 + Phenethylamine → NH3 + H2O2 + alpha-Tolualdehyde  (cytosol)
   Genes: k141_131_367_1425

6. 5-Hydroxytryptamine:oxygen oxidoreductase(deaminating)(flavin-containing) (rxn02081_c0), EC 1.4.3.21, 1.4.3.4, 1.4.3.9
   H2O + O2 + Serotonin → NH3 + H2O2 + 5-Hydroxyindoleacetaldehyde  (cytosol)
   Genes: k141_131_367_1425

7. 4-[(1R)-1-Hydroxy-2-(methylamino)ethyl]-1,2-benzenediol:oxygen oxidoreductase(deaminating)(flavin-containing) (rxn02087_c0), EC 1.4.3.21, 1.4.3.4, 1.4.3.9
   H2O + O2 + L-Adrenaline → H2O2 + 3,4-Dihydroxymandelaldehyde + Methanamine  (cytosol)
   Genes: k141_131_367_1425

8. N-Acetylputrescine:oxygen oxidoreductase(deaminating)(flavin-containing) (rxn02826_c0), EC 1.4.3.21, 1.4.3.4, 1.4.3.9
   H2O + O2 + N-Acetylputrescine → NH3 + H2O2 + N4-Acetylaminobutanal  (cytosol)
   Genes: k141_131_367_1425

9. 4-(2-Aminoethyl)-1,2-benzenediol:oxygen oxidoreductase(deaminating)(flavin-containing) (rxn02993_c0), EC 1.4.3.21, 1.4.3.4, 1.4.3.9
   H2O + O2 + Dopamine → NH3 + H2O2 + Protocatechuatealdehyde  (cytosol)
   Genes: k141_131_367_1425

10. N-Methylhistamine:oxygen oxidoreductase (deaminating) (copper-containing) (rxn03195_c0), EC 1.4.3.21, 1.4.3.4, 1.4.3.9
   H2O + O2 + 3-Methylhistamine → NH3 + H2O2 + Methylimidazoleacetaldehyde  (cytosol)
   Genes: k141_131_367_1425

11. 3-Methoxytyramine:oxygen oxidoreductase (deaminating) (copper-containing) (rxn03342_c0), EC 1.4.3.21, 1.4.3.4, 1.4.3.9
   H2O + O2 + 3-Methoxytyramine → NH3 + H2O2 + 3-Methoxy-4-hydroxyphenylacetaldehyde  (cytosol)
   Genes: k141_131_367_1425

12. L-Normetanephrine:oxygen oxidoreductase (deaminating) (copper-containing) (rxn03345_c0), EC 1.4.3.21, 1.4.3.4, 1.4.3.9
   H2O + O2 + L-Normetanephrine → NH3 + H2O2 + 3-Methoxy-4-hydroxyphenylglycolaldehyde  (cytosol)
   Genes: k141_131_367_1425

13. L-Metanephrine:oxygen oxidoreductase (deaminating) (flavin-containing) (rxn03346_c0), EC 1.4.3.21, 1.4.3.4, 1.4.3.9
   H2O + O2 + L-Metanephrine → H2O2 + Methanamine + 3-Methoxy-4-hydroxyphenylglycolaldehyde  (cytosol)
   Genes: k141_131_367_1425

14. 3-Hydroxykynurenamine:oxygen oxidoreductase(deaminating)(flavin-containing) (rxn03358_c0), EC 1.4.3.21, 1.4.3.4, 1.4.3.9
   O2 + 3-Hydroxykynurenamine → NH3 + H2O2 + Quinoline-4,8-diol  (cytosol)
   Genes: k141_131_367_1425

15. 5-Hydroxykynurenamine:oxygen oxidoreductase(deaminating)(flavin-containing) (rxn03359_c0), EC 1.4.3.21, 1.4.3.4, 1.4.3.9
   O2 + 5-Hydroxykynurenamine → NH3 + H2O2 + Quinoline-4,6-diol  (cytosol)
   Genes: k141_131_367_1425

16. didemethylcitalopram:oxygen oxidoreductase(deaminating)(flavin-containing) (rxn11875_c0), EC 1.4.3.21, 1.4.3.4, 1.4.3.9
   H2O + O2 + Didemethylcitalopram → NH3 + H2O2 + Citalopram aldehyde  (cytosol)
   Genes: k141_131_367_1425

17. Citalopram:oxygen oxidoreductase(deaminating)(flavin-containing) (rxn12038_c0), EC 1.4.3.21, 1.4.3.4, 1.4.3.9
   H2O + O2 + Citalopram → H2O2 + Citalopram aldehyde + (CH3)2NH  (cytosol)
   Genes: k141_131_367_1425

18. Demethylcitalopram:oxygen oxidoreductase(deaminating)(flavin-containing) (rxn12039_c0), EC 1.4.3.21, 1.4.3.4, 1.4.3.9
   H2O + O2 + Demethylcitalopram → H2O2 + Methanamine + Citalopram aldehyde  (cytosol)
   Genes: k141_131_367_1425